# Biosynthesis of secondary metabolites - Pseudoalteromonas agarivorans (part 3 of 3)
KEGG pathway paga01110
Organism: Pseudoalteromonas agarivorans (Prokaryotes > Bacteria > other Gammaproteobacteria > Pseudoalteromonas)
The steps and any description are KEGG's general ones. This genome's genes are matched to them by orthology.

Further reactions
  N-Acetyl-L-glutamate 5-semialdehyde <=> N-Acetyl-L-glutamate 5-phosphate. N-Acetyl-L-glutamate 5-semialdehyde + Orthophosphate + NADP+ <=> N-Acetyl-L-glutamate 5-phosphate + NADPH + H+ (R03443, EC 1.2.1.38). Catalysed by N-acetyl-gamma-glutamyl-phosphate reductase: argC (PAGA_a2929).
  L-Ornithine <=> Putrescine. L-Ornithine <=> Putrescine + CO2 (R00670, EC 4.1.1.17). Catalysed by ornithine decarboxylase: speC (PAGA_b0793).
  S-Adenosylmethioninamine + Putrescine <=> Spermidine. S-Adenosylmethioninamine + Putrescine <=> 5'-Methylthioadenosine + Spermidine (R01920, EC 2.5.1.16). Catalysed by spermidine synthase: speE (PAGA_a0048), PAGA_a0217, speE (PAGA_a3676), speE (PAGA_b0074).
  L-Ornithine <=> L-Proline. L-Ornithine <=> L-Proline + Ammonia (R00671, EC 4.3.1.12). Catalysed by ornithine cyclodeaminase: ocd (PAGA_b0945).
  sn-Glycerol 3-phosphate <=> Glycerone phosphate. sn-Glycerol 3-phosphate + NAD+ <=> Glycerone phosphate + NADH + H+ (R00842, EC 1.1.1.94). Catalysed by glycerol-3-phosphate dehydrogenase (NAD(P)+): gpsA (PAGA_a3438).
  sn-Glycerol 3-phosphate <=> Glycerone phosphate. sn-Glycerol 3-phosphate + NADP+ <=> Glycerone phosphate + NADPH + H+ (R00844, EC 1.1.1.94). Catalysed by glycerol-3-phosphate dehydrogenase (NAD(P)+): gpsA.
  sn-Glycerol 3-phosphate <=> Glycerone phosphate. sn-Glycerol 3-phosphate + FAD <=> Glycerone phosphate + FADH2 (R00848, EC 1.1.5.3). Catalysed by glycerol-3-phosphate dehydrogenase: glpA (PAGA_a0256).
  sn-Glycerol 3-phosphate <=> 1-Acyl-sn-glycerol 3-phosphate. sn-Glycerol 3-phosphate + Acyl-CoA <=> 1-Acyl-sn-glycerol 3-phosphate + CoA (R00851, EC 2.3.1.15). Catalysed by glycerol-3-phosphate O-acyltransferase: plsB (PAGA_a0178).
  sn-Glycerol 3-phosphate <=> 1-Acyl-sn-glycerol 3-phosphate. Acyl phosphate + sn-Glycerol 3-phosphate <=> 1-Acyl-sn-glycerol 3-phosphate + Orthophosphate (R12241, EC 2.3.1.275). Catalysed by acyl phosphate:glycerol-3-phosphate acyltransferase: plsY (PAGA_a2943).
  D-Ribulose 5-phosphate <=> D-Xylulose 5-phosphate (R01529, EC 5.1.3.1). Catalysed by ribulose-phosphate 3-epimerase: rpe (PAGA_a0385).
  2-Polyprenyl-6-methoxyphenol <=> 2-Polyprenyl-6-methoxy-1,4-benzoquinone. 2-Polyprenyl-6-methoxyphenol + Oxygen <=> 2-Polyprenyl-6-methoxy-1,4-benzoquinone + H2O (R08773, EC 1.14.13.-). Catalysed by 2-octaprenyl-6-methoxyphenol hydroxylase: ubiH.
  2-Polyprenyl-6-methoxy-1,4-benzoquinone <=> 2-Polyprenyl-3-methyl-6-methoxy-1,4-benzoquinone. 2-Polyprenyl-6-methoxy-1,4-benzoquinone + S-Adenosyl-L-methionine <=> 2-Polyprenyl-3-methyl-6-methoxy-1,4-benzoquinone + S-Adenosyl-L-homocysteine (R08774). Catalysed by demethylmenaquinone methyltransferase / 2-methoxy-6-polyprenyl-1,4-benzoquinol methylase: ubiE.
  2-Polyprenyl-3-methyl-6-methoxy-1,4-benzoquinone <=> 2-Polyprenyl-3-methyl-5-hydroxy-6-methoxy-1,4-benzoquinone. 2-Polyprenyl-3-methyl-6-methoxy-1,4-benzoquinone + Reduced acceptor + Oxygen <=> 2-Polyprenyl-3-methyl-5-hydroxy-6-methoxy-1,4-benzoquinone + Acceptor + H2O (R08775, EC 1.14.13.-). Catalysed by 3-demethoxyubiquinol 3-hydroxylase: ubiF.
  D-Fructose 1,6-bisphosphate <=> Glycerone phosphate + D-Glyceraldehyde 3-phosphate (R01068, EC 4.1.2.13). Catalysed by fructose-bisphosphate aldolase, class II: fbaA (PAGA_a0758), fbaA (PAGA_a1390).
  D-Glyceraldehyde 3-phosphate <=> Glycerone phosphate (R01015, EC 5.3.1.1). Catalysed by triosephosphate isomerase (TIM): tpiA (PAGA_a2714).
  D-Glyceraldehyde 3-phosphate <=> 3-Phospho-D-glyceroyl phosphate. D-Glyceraldehyde 3-phosphate + Orthophosphate + NAD+ <=> 3-Phospho-D-glyceroyl phosphate + NADH + H+ (R01061, EC 1.2.1.12). Catalysed by glyceraldehyde 3-phosphate dehydrogenase (phosphorylating): gapA (PAGA_a2187), gapA (PAGA_a2417).
  D-Glyceraldehyde 3-phosphate + D-Fructose 6-phosphate <=> D-Erythrose 4-phosphate + D-Xylulose 5-phosphate. D-Fructose 6-phosphate + D-Glyceraldehyde 3-phosphate <=> D-Erythrose 4-phosphate + D-Xylulose 5-phosphate (R01067, EC 2.2.1.1). Catalysed by transketolase: tktA (PAGA_a0858).
  D-Glyceraldehyde 3-phosphate + Sedoheptulose 7-phosphate <=> D-Xylulose 5-phosphate + D-Ribose 5-phosphate. Sedoheptulose 7-phosphate + D-Glyceraldehyde 3-phosphate <=> D-Ribose 5-phosphate + D-Xylulose 5-phosphate (R01641, EC 2.2.1.1). Catalysed by transketolase: tktA.
  D-Ribose 5-phosphate <=> 5-Phospho-alpha-D-ribose 1-diphosphate. ATP + D-Ribose 5-phosphate <=> AMP + 5-Phospho-alpha-D-ribose 1-diphosphate (R01049, EC 2.7.6.1). Catalysed by ribose-phosphate pyrophosphokinase: prsA (PAGA_a1335).
  D-Ribose 5-phosphate <=> D-Ribulose 5-phosphate (R01056, EC 5.3.1.6). Catalysed by ribose 5-phosphate isomerase A: rpiA (PAGA_a0853).
  D-Glyceraldehyde 3-phosphate + Sedoheptulose 7-phosphate <=> D-Erythrose 4-phosphate + D-Fructose 6-phosphate. Sedoheptulose 7-phosphate + D-Glyceraldehyde 3-phosphate <=> D-Erythrose 4-phosphate + D-Fructose 6-phosphate (R08575, EC 2.2.1.2). Catalysed by transaldolase: talA (PAGA_a0690).
  D-Fructose 6-phosphate <=> D-Fructose 1,6-bisphosphate. D-Fructose 1,6-bisphosphate + H2O <=> D-Fructose 6-phosphate + Orthophosphate (R00762, EC 3.1.3.11). Catalysed by fructose-1,6-bisphosphatase I: fbp (PAGA_a1391), fbp (PAGA_a3366).
  2-Oxoadipate <=> Glutaryl-CoA. 2-Oxoadipate + CoA + NAD+ <=> Glutaryl-CoA + CO2 + NADH + H+ (R01933, EC 1.2.1.-). Catalysed by dihydrolipoyl dehydrogenase: pdhD; 2-oxoglutarate dehydrogenase E2 component (dihydrolipoamide succinyltransferase): sucB.
  Indole <=> L-Tryptophan. L-Serine + Indole <=> L-Tryptophan + H2O (R00674, EC 4.2.1.20). Catalysed by tryptophan synthase alpha chain: trpA; tryptophan synthase beta chain: trpB.
  S-Adenosyl-L-methionine <=> S-Adenosylmethioninamine. S-Adenosyl-L-methionine + H+ <=> S-Adenosylmethioninamine + CO2 (R00178, EC 4.1.1.50). Catalysed by S-adenosylmethionine decarboxylase: speD (PAGA_a0280).
  L-Arginine <=> Agmatine. L-Arginine <=> Agmatine + CO2 (R00566, EC 4.1.1.19). Catalysed by arginine decarboxylase: speA (PAGA_a1364), speA (PAGA_a3675).
  Agmatine <=> Putrescine. Agmatine + H2O <=> Putrescine + Urea (R01157, EC 3.5.3.11). Catalysed by agmatinase: speB (PAGA_a1365), speB (PAGA_b0646).
  Prephenate <=> 3-(4-Hydroxyphenyl)pyruvate. Prephenate + NAD+ <=> 3-(4-Hydroxyphenyl)pyruvate + CO2 + NADH + H+ (R01728, EC 1.3.1.12). Catalysed by chorismate mutase / prephenate dehydrogenase: tyrA.
  Isocitrate <=> 2-Oxoglutarate. Isocitrate + NAD+ <=> 2-Oxoglutarate + CO2 + NADH + H+ (R00709, EC 1.1.1.41). Catalysed by isocitrate dehydrogenase (NAD+): PAGA_b0853.
  Isocitrate <=> Oxalosuccinate. Isocitrate + NADP+ <=> Oxalosuccinate + NADPH + H+ (R01899, EC 1.1.1.42). Catalysed by isocitrate dehydrogenase: icd (PAGA_a1680), icd (PAGA_a1752).
  Oxalosuccinate <=> 2-Oxoglutarate. Oxalosuccinate <=> 2-Oxoglutarate + CO2 (R00268, EC 1.1.1.42). Catalysed by isocitrate dehydrogenase: icd.
  (S)-Malate <=> Fumarate. (S)-Malate <=> Fumarate + H2O (R01082, EC 4.2.1.2). Catalysed by fumarate hydratase, class I: fumA (PAGA_a1486); fumarate hydratase, class II: fumC (PAGA_a0057).
  D-Glucose 1-phosphate <=> alpha-D-Glucose 6-phosphate (R00959, EC 5.4.2.2). Catalysed by phosphoglucomutase: pgm (PAGA_a1864).
  alpha-D-Glucose 6-phosphate <=> beta-D-Glucose 6-phosphate (R02739, EC 5.1.3.15, 5.3.1.9). Catalysed by glucose-6-phosphate 1-epimerase: PAGA_a3853; glucose-6-phosphate isomerase: pgi (PAGA_a1457).
  beta-D-Glucose 6-phosphate <=> D-Glucono-1,5-lactone 6-phosphate. beta-D-Glucose 6-phosphate + NADP+ <=> D-Glucono-1,5-lactone 6-phosphate + NADPH + H+ (R02736, EC 1.1.1.363, 1.1.1.49). Catalysed by glucose-6-phosphate 1-dehydrogenase: zwf (PAGA_a1458).
  D-Glucono-1,5-lactone 6-phosphate <=> 6-Phospho-D-gluconate. D-Glucono-1,5-lactone 6-phosphate + H2O <=> 6-Phospho-D-gluconate (R02035, EC 3.1.1.31). Catalysed by 6-phosphogluconolactonase: devB (PAGA_a1460).
  6-Phospho-D-gluconate <=> D-Ribulose 5-phosphate. 6-Phospho-D-gluconate + NADP+ <=> D-Ribulose 5-phosphate + CO2 + NADPH + H+ (R01528, EC 1.1.1.44). Catalysed by 6-phosphogluconate dehydrogenase: gnd (PAGA_a2133).
  6-Phospho-D-gluconate <=> D-Ribulose 5-phosphate. 6-Phospho-D-gluconate + NAD+ <=> D-Ribulose 5-phosphate + CO2 + NADH + H+ (R10221, EC 1.1.1.343). Catalysed by 6-phosphogluconate dehydrogenase: gnd.
  beta-D-Glucose 6-phosphate <=> D-Glucono-1,5-lactone 6-phosphate. beta-D-Glucose 6-phosphate + NAD+ <=> D-Glucono-1,5-lactone 6-phosphate + NADH + H+ (R10907, EC 1.1.1.363). Catalysed by glucose-6-phosphate 1-dehydrogenase: zwf.
  alpha-D-Glucose 6-phosphate <=> beta-D-Fructose 6-phosphate (R02740, EC 5.3.1.9). Catalysed by glucose-6-phosphate isomerase: pgi.
  alpha-D-Glucose 6-phosphate <=> D-Fructose 6-phosphate (R13199, EC 5.3.1.9). Catalysed by glucose-6-phosphate isomerase: pgi.
  D-Glucose 1-phosphate <=> D-Glucose 6-phosphate (R08639, EC 5.4.2.2). Catalysed by phosphoglucomutase: pgm.
  D-Glucose 6-phosphate <=> D-Glucose. ATP + D-Glucose <=> ADP + D-Glucose 6-phosphate (R00299, EC 2.7.1.2). Catalysed by glucokinase: glk (PAGA_a2193).
  D-Glucono-1,5-lactone <=> D-Gluconic acid. D-Glucono-1,5-lactone + H2O <=> D-Gluconic acid (R01519, EC 3.1.1.17). Catalysed by gluconolactonase: gnl (PAGA_a1701).
  D-Glucose 6-phosphate <=> D-Fructose 6-phosphate (R00771, EC 5.3.1.9). Catalysed by glucose-6-phosphate isomerase: pgi.
  1D-myo-Inositol 3-phosphate <=> myo-Inositol. 1D-myo-Inositol 3-phosphate + H2O <=> myo-Inositol + Orthophosphate (R01187, EC 3.1.3.25). Catalysed by myo-inositol-1(or 4)-monophosphatase: suhB (PAGA_a3495).
  Starch <=> D-Glucose 1-phosphate. Starch + Orthophosphate <=> Amylose + D-Glucose 1-phosphate (R02111, EC 2.4.1.1). Catalysed by glycogen phosphorylase: glgP (PAGA_b0807); 4-alpha-glucanotransferase: malQ (PAGA_b0804); pullulanase: PAGA_a3661.
  Starch <=> Maltose + Dextrin. Starch <=> Dextrin + Maltose (R02112, EC 3.2.1.1). Catalysed by alpha-amylase: amyA (PAGA_a0699).
  Maltodextrin <=> Maltose. Maltodextrin + H2O <=> Maltose (R11262, EC 3.2.1.1). Catalysed by alpha-amylase: amyA.
  alpha,alpha-Trehalose <=> D-Glucose. alpha,alpha-Trehalose + H2O <=> 2 D-Glucose (R00010, EC 3.2.1.28). Catalysed by alpha,alpha-trehalase: treA (PAGA_b0356).
  L-Homoserine <=> O-Succinyl-L-homoserine. Succinyl-CoA + L-Homoserine <=> CoA + O-Succinyl-L-homoserine (R01777, EC 2.3.1.46). Catalysed by homoserine O-succinyltransferase/O-acetyltransferase: metA (PAGA_a2835).
  O-Succinyl-L-homoserine <=> Succinate + L-Cystathionine. O-Succinyl-L-homoserine + L-Cysteine <=> L-Cystathionine + Succinate (R03260, EC 2.5.1.48). Catalysed by cystathionine gamma-synthase: metB (PAGA_a0367).
  Succinate <=> Succinyl-CoA. ATP + Succinate + CoA <=> ADP + Orthophosphate + Succinyl-CoA (R00405, EC 6.2.1.5). Catalysed by succinyl-CoA synthetase alpha subunit: sucD (PAGA_a1854); succinyl-CoA synthetase beta subunit: sucC (PAGA_a1853).
  Succinate <=> Fumarate. Quinone + Succinate <=> Hydroquinone + Fumarate (R02164, EC 1.3.5.1). Catalysed by succinate dehydrogenase flavoprotein subunit: sdhA (PAGA_a1849); succinate dehydrogenase iron-sulfur subunit: sdhB (PAGA_a1850); succinate dehydrogenase cytochrome b subunit: sdhC (PAGA_a1847).
  L-Threonine <=> Glycine. L-Threonine <=> Glycine + Acetaldehyde (R00751, EC 4.1.2.48). Catalysed by threonine aldolase: ltaE (PAGA_b0611).
  L-Threonine <=> 2-Oxobutanoate. L-Threonine <=> 2-Oxobutanoate + Ammonia (R00996, EC 4.3.1.19). Catalysed by threonine dehydratase: ilvA.
  Penicillin <=> 6-Aminopenicillanate. Penicillin + H2O <=> Carboxylate + 6-Aminopenicillanate (R02170, EC 3.5.1.11). Catalysed by penicillin G amidase: PAGA_a0100.
  Fe-coproporphyrin III <=> Coproporphyrin III. Fe-coproporphyrin III + 2 H+ <=> Coproporphyrin III + Fe2+ (R11329, EC 4.99.1.9). Catalysed by protoporphyrin/coproporphyrin ferrochelatase: hemH.
  Aminofructose 6-phosphate <=> Iminoerythrose 4-phosphate. Aminofructose 6-phosphate + D-Ribose 5-phosphate <=> Iminoerythrose 4-phosphate + Sedoheptulose 7-phosphate (R06590, EC 2.2.1.1). Catalysed by transketolase: tktA.
  AMP <=> ADP. ATP + AMP <=> 2 ADP (R00127, EC 2.7.4.3). Catalysed by adenylate kinase: adk (PAGA_a1526).
  IMP <=> 1-(5'-Phosphoribosyl)-5-formamido-4-imidazolecarboxamide. IMP + H2O <=> 1-(5'-Phosphoribosyl)-5-formamido-4-imidazolecarboxamide (R01127, EC 3.5.4.10). Catalysed by phosphoribosylaminoimidazolecarboxamide formyltransferase / IMP cyclohydrolase: purH (PAGA_a3466).
  IMP <=> Xanthosine 5'-phosphate. IMP + NAD+ + H2O <=> Xanthosine 5'-phosphate + NADH + H+ (R01130, EC 1.1.1.205). Catalysed by IMP dehydrogenase: guaB (PAGA_a0824).
  Xanthosine 5'-phosphate <=> Xanthosine. Xanthosine 5'-phosphate + H2O <=> Xanthosine + Orthophosphate (R02719, EC 3.1.3.5). Catalysed by 5'-nucleotidase: PAGA_a1949; 5'/3'-nucleotidase: surE (PAGA_a0878); 5'-nucleotidase / UDP-sugar diphosphatase: PAGA_a1156, ushA (PAGA_b0676).
  Xanthosine <=> Xanthine. Xanthosine + Orthophosphate <=> Xanthine + alpha-D-Ribose 1-phosphate (R02297, EC 2.4.2.1). Catalysed by purine-nucleoside phosphorylase: deoD (PAGA_b0139); purine/pyrimidine-nucleoside phosphorylase: PAGA_a0859.
  L-Asparagine <=> L-Aspartate. ATP + L-Aspartate + Ammonia <=> AMP + Diphosphate + L-Asparagine (R00483, EC 6.3.1.1). Catalysed by aspartate--ammonia ligase: asnA (PAGA_a3592).
  L-Asparagine <=> L-Aspartate. L-Asparagine + H2O <=> L-Aspartate + Ammonia (R00485, EC 3.5.1.1). Catalysed by L-asparaginase: ansA (PAGA_a2132); L-asparaginase / beta-aspartyl-peptidase: iaaA (PAGA_a1462).
  Sulfate <=> Adenylyl sulfate. ATP + Sulfate <=> Diphosphate + Adenylyl sulfate (R00529, EC 2.7.7.4). Catalysed by sulfate adenylyltransferase subunit 1: cysN (PAGA_a0287); sulfate adenylyltransferase subunit 2: cysD (PAGA_a0288).
  L-Asparagine <=> L-Aspartate. ATP + L-Aspartate + L-Glutamine + H2O <=> AMP + Diphosphate + L-Asparagine + L-Glutamate (R00578, EC 6.3.5.4). Catalysed by asparagine synthase (glutamine-hydrolysing): asnB (PAGA_a2082).
  N-Acetylornithine <=> L-Ornithine. N-Acetylornithine + H2O <=> Acetate + L-Ornithine (R00669, EC 3.5.1.16). Catalysed by acetylornithine deacetylase: argE (PAGA_a2930).
  Ethanol <=> Acetaldehyde. Ethanol + NADP+ <=> Acetaldehyde + NADPH + H+ (R00746, EC 1.1.1.2). Catalysed by alcohol dehydrogenase (NADP+): yahK (PAGA_a2810).
  Ethanol <=> Acetaldehyde. Ethanol + NAD+ <=> Acetaldehyde + NADH + H+ (R00754, EC 1.1.1.1). Catalysed by S-(hydroxymethyl)glutathione dehydrogenase / alcohol dehydrogenase: frmA (PAGA_a2156).
  5-Phosphoribosylamine <=> 5-Phospho-alpha-D-ribose 1-diphosphate. 5-Phosphoribosylamine + Diphosphate + L-Glutamate <=> L-Glutamine + 5-Phospho-alpha-D-ribose 1-diphosphate + H2O (R01072, EC 2.4.2.14). Catalysed by amidophosphoribosyltransferase: purF (PAGA_a1235).
  L-Leucine <=> 4-Methyl-2-oxopentanoate. L-Leucine + H2O + NAD+ <=> 4-Methyl-2-oxopentanoate + Ammonia + NADH + H+ (R01088, EC 1.4.1.9). Catalysed by leucine dehydrogenase: PAGA_a1489.
  L-Leucine <=> 4-Methyl-2-oxopentanoate. L-Leucine + 2-Oxoglutarate <=> 4-Methyl-2-oxopentanoate + L-Glutamate (R01090, EC 2.6.1.42). Catalysed by branched-chain amino acid aminotransferase: ilvE.
  Butanoyl-CoA <=> Crotonoyl-CoA. Butanoyl-CoA + NAD+ <=> Crotonoyl-CoA + NADH + H+ (R01171, EC 1.3.1.44). Catalysed by enoyl-[acyl-carrier protein] reductase / trans-2-enoyl-CoA reductase (NAD+): fabV (PAGA_a2864).
  Butanoyl-CoA <=> Crotonoyl-CoA. Butanoyl-CoA + FAD <=> FADH2 + Crotonoyl-CoA (R01175, EC 1.3.8.7). Catalysed by acyl-CoA dehydrogenase: PAGA_b0086.
  alpha-D-Glucose <=> beta-D-Glucose (R01602, EC 5.1.3.3). Catalysed by aldose 1-epimerase: galM (PAGA_a0245).
  beta-D-Glucose <=> beta-D-Glucose 6-phosphate. ATP + beta-D-Glucose <=> ADP + beta-D-Glucose 6-phosphate (R01600, EC 2.7.1.2). Catalysed by glucokinase: glk.
  alpha-D-Glucose <=> alpha-D-Glucose 6-phosphate. ATP + alpha-D-Glucose <=> ADP + alpha-D-Glucose 6-phosphate (R01786, EC 2.7.1.2). Catalysed by glucokinase: glk.
  (S)-3-Hydroxybutanoyl-CoA <=> Acetoacetyl-CoA. (S)-3-Hydroxybutanoyl-CoA + NAD+ <=> Acetoacetyl-CoA + NADH + H+ (R01975, EC 1.1.1.35). Catalysed by 3-hydroxyacyl-CoA dehydrogenase / enoyl-CoA hydratase / 3-hydroxybutyryl-CoA epimerase: fadJ (PAGA_a2658); 3-hydroxyacyl-CoA dehydrogenase / enoyl-CoA hydratase / 3-hydroxybutyryl-CoA epimerase / enoyl-CoA isomerase: fadB (PAGA_a0015).
  N-Acetylornithine <=> N-Acetyl-L-glutamate 5-semialdehyde. N-Acetylornithine + 2-Oxoglutarate <=> N-Acetyl-L-glutamate 5-semialdehyde + L-Glutamate (R02283, EC 2.6.1.11). Catalysed by acetylornithine/N-succinyldiaminopimelate aminotransferase: argD (PAGA_a0275), argD (PAGA_b0799).
  Prunasin <=> Mandelonitrile. Prunasin + H2O <=> Mandelonitrile + D-Glucose (R02558, EC 3.2.1.21). Catalysed by beta-glucosidase: bglX; beta-glucosidase: bglB.
  Prunasin <=> Amygdalin. Prunasin + D-Glucose <=> Amygdalin + H2O (R02985, EC 3.2.1.21). Catalysed by beta-glucosidase: bglX; beta-glucosidase: bglB.
  (S)-3-Hydroxybutanoyl-CoA <=> Crotonoyl-CoA. (S)-3-Hydroxybutanoyl-CoA <=> Crotonoyl-CoA + H2O (R03026, EC 4.2.1.17). Catalysed by 3-hydroxyacyl-CoA dehydrogenase / enoyl-CoA hydratase / 3-hydroxybutyryl-CoA epimerase: fadJ; 3-hydroxyacyl-CoA dehydrogenase / enoyl-CoA hydratase / 3-hydroxybutyryl-CoA epimerase / enoyl-CoA isomerase: fadB.
  (S)-2-Methylbutanoyl-CoA <=> 2-Methylbut-2-enoyl-CoA. (S)-2-Methylbutanoyl-CoA + Acceptor <=> 2-Methylbut-2-enoyl-CoA + Reduced acceptor (R03172, EC 1.3.8.7). Catalysed by acyl-CoA dehydrogenase: PAGA_b0086.
  Links (S)-2-Methylbutanoyl-CoA and CoA. (S)-2-Methylbutanoyl-CoA + Enzyme N6-(dihydrolipoyl)lysine <=> CoA + [Dihydrolipoyllysine-residue (2-methylpropanoyl)transferase] S-(2-methylbutanoyl)dihydrolipoyllysine (R03174, EC 2.3.1.168). Catalysed by 2-oxoisovalerate dehydrogenase E2 component (dihydrolipoyl transacylase): bkdB (PAGA_a1868).
  5-Phosphoribosylamine <=> 5'-Phosphoribosylglycinamide. ATP + 5-Phosphoribosylamine + Glycine <=> ADP + Orthophosphate + 5'-Phosphoribosylglycinamide (R04144, EC 6.3.4.13). Catalysed by phosphoribosylamine---glycine ligase: purD (PAGA_a3468).
  5'-Phosphoribosylglycinamide <=> 5'-Phosphoribosyl-N-formylglycinamide. 10-Formyltetrahydrofolate + 5'-Phosphoribosylglycinamide <=> Tetrahydrofolate + 5'-Phosphoribosyl-N-formylglycinamide (R04325, EC 2.1.2.2). Catalysed by phosphoribosylglycinamide formyltransferase 1: purN (PAGA_a2467).
  5'-Phosphoribosyl-N-formylglycinamide <=> 2-(Formamido)-N1-(5'-phosphoribosyl)acetamidine. ATP + 5'-Phosphoribosyl-N-formylglycinamide + L-Glutamine + H2O <=> ADP + Orthophosphate + 2-(Formamido)-N1-(5'-phosphoribosyl)acetamidine + L-Glutamate (R04463, EC 6.3.5.3). Catalysed by phosphoribosylformylglycinamidine synthase: purL (PAGA_a2974).
  2-(Formamido)-N1-(5'-phosphoribosyl)acetamidine <=> Aminoimidazole ribotide. ATP + 2-(Formamido)-N1-(5'-phosphoribosyl)acetamidine <=> ADP + Orthophosphate + Aminoimidazole ribotide (R04208, EC 6.3.3.1). Catalysed by phosphoribosylformylglycinamidine cyclo-ligase: purM (PAGA_a2466).
  Aminoimidazole ribotide <=> 5-Carboxyamino-1-(5-phospho-D-ribosyl)imidazole. ATP + Aminoimidazole ribotide + HCO3- <=> ADP + Orthophosphate + 5-Carboxyamino-1-(5-phospho-D-ribosyl)imidazole (R07404, EC 6.3.4.18). Catalysed by 5-(carboxyamino)imidazole ribonucleotide synthase: purK (PAGA_a1971).
  5-Carboxyamino-1-(5-phospho-D-ribosyl)imidazole <=> 1-(5-Phospho-D-ribosyl)-5-amino-4-imidazolecarboxylate (R07405, EC 5.4.99.18). Catalysed by 5-(carboxyamino)imidazole ribonucleotide mutase: purE (PAGA_a1970).
  1-(5-Phospho-D-ribosyl)-5-amino-4-imidazolecarboxylate <=> 1-(5'-Phosphoribosyl)-5-amino-4-(N-succinocarboxamide)-imidazole. ATP + 1-(5-Phospho-D-ribosyl)-5-amino-4-imidazolecarboxylate + L-Aspartate <=> ADP + Orthophosphate + 1-(5'-Phosphoribosyl)-5-amino-4-(N-succinocarboxamide)-imidazole (R04591, EC 6.3.2.6). Catalysed by phosphoribosylaminoimidazole-succinocarboxamide synthase: purC (PAGA_a0570).
  1-(5'-Phosphoribosyl)-5-amino-4-(N-succinocarboxamide)-imidazole <=> 1-(5'-Phosphoribosyl)-5-amino-4-imidazolecarboxamide. 1-(5'-Phosphoribosyl)-5-amino-4-(N-succinocarboxamide)-imidazole <=> Fumarate + 1-(5'-Phosphoribosyl)-5-amino-4-imidazolecarboxamide (R04559, EC 4.3.2.2). Catalysed by adenylosuccinate lyase: purB (PAGA_a1798).
  1-(5'-Phosphoribosyl)-5-amino-4-imidazolecarboxamide <=> 1-(5'-Phosphoribosyl)-5-formamido-4-imidazolecarboxamide. 10-Formyltetrahydrofolate + 1-(5'-Phosphoribosyl)-5-amino-4-imidazolecarboxamide <=> Tetrahydrofolate + 1-(5'-Phosphoribosyl)-5-formamido-4-imidazolecarboxamide (R04560, EC 2.1.2.3). Catalysed by phosphoribosylaminoimidazolecarboxamide formyltransferase / IMP cyclohydrolase: purH.
  (2S,3S)-3-Hydroxy-2-methylbutanoyl-CoA <=> 2-Methylacetoacetyl-CoA. (2S,3S)-3-Hydroxy-2-methylbutanoyl-CoA + NAD+ <=> 2-Methylacetoacetyl-CoA + NADH + H+ (R04203, EC 1.1.1.35). Catalysed by 3-hydroxyacyl-CoA dehydrogenase / enoyl-CoA hydratase / 3-hydroxybutyryl-CoA epimerase: fadJ; 3-hydroxyacyl-CoA dehydrogenase / enoyl-CoA hydratase / 3-hydroxybutyryl-CoA epimerase / enoyl-CoA isomerase: fadB.
  (2S,3S)-3-Hydroxy-2-methylbutanoyl-CoA <=> 2-Methylbut-2-enoyl-CoA. (2S,3S)-3-Hydroxy-2-methylbutanoyl-CoA <=> 2-Methylbut-2-enoyl-CoA + H2O (R04204, EC 4.2.1.17). Catalysed by 3-hydroxyacyl-CoA dehydrogenase / enoyl-CoA hydratase / 3-hydroxybutyryl-CoA epimerase: fadJ; 3-hydroxyacyl-CoA dehydrogenase / enoyl-CoA hydratase / 3-hydroxybutyryl-CoA epimerase / enoyl-CoA isomerase: fadB.
  2-Octaprenyl-6-methoxy-1,4-benzoquinone <=> 2-Octaprenyl-3-methyl-6-methoxy-1,4-benzoquinone. 2-Octaprenyl-6-methoxy-1,4-benzoquinone + S-Adenosyl-L-methionine <=> 2-Octaprenyl-3-methyl-6-methoxy-1,4-benzoquinone + S-Adenosyl-L-homocysteine (R04990). Catalysed by demethylmenaquinone methyltransferase / 2-methoxy-6-polyprenyl-1,4-benzoquinol methylase: ubiE.
  2-Octaprenyl-3-methyl-5-hydroxy-6-methoxy-1,4-benzoquinone <=> Ubiquinone-8. 2-Octaprenyl-3-methyl-5-hydroxy-6-methoxy-1,4-benzoquinone + S-Adenosyl-L-methionine <=> Ubiquinone-8 + S-Adenosyl-L-homocysteine (R05614, EC 2.1.1.64). Catalysed by 2-polyprenyl-6-hydroxyphenyl methylase / 3-demethylubiquinone-9 3-methyltransferase: ubiG.
  UDP-glucose <=> D-Glucose 1-phosphate. UTP + D-Glucose 1-phosphate <=> Diphosphate + UDP-glucose (R00289, EC 2.7.7.9). Catalysed by UTP--glucose-1-phosphate uridylyltransferase: galU (PAGA_a0530), galU (PAGA_a1009).
  D-Fructose <=> D-Fructose 6-phosphate. ATP + D-Fructose <=> ADP + D-Fructose 6-phosphate (R00760, EC 2.7.1.4). Catalysed by fructokinase: scrK (PAGA_a3381), scrK (PAGA_b0418), scrK (PAGA_b0424).
  Sucrose <=> D-Fructose. Sucrose + H2O <=> D-Fructose + D-Glucose (R00801, EC 3.2.1.20). Catalysed by alpha-glucosidase: malZ (PAGA_a2204), malZ (PAGA_a3682).
  (S)-3-Methyl-2-oxopentanoic acid + Enzyme N6-(lipoyl)lysine <=> [Dihydrolipoyllysine-residue (2-methylpropanoyl)transferase] S-(2-methylbutanoyl)dihydrolipoyllysine + CO2 (R04225, EC 1.2.4.4). Catalysed by 2-oxoisovalerate dehydrogenase E1 component subunit alpha: bkdA1 (PAGA_a1866); 2-oxoisovalerate dehydrogenase E1 component subunit beta: bkdA2 (PAGA_a1867).
  Enzyme N6-(dihydrolipoyl)lysine + NAD+ <=> Enzyme N6-(lipoyl)lysine + NADH + H+ (R07618, EC 1.8.1.4). Catalysed by dihydrolipoyl dehydrogenase: pdhD.

Other genes on the map
  glpE (PAGA_a2956): thiosulfate sulfurtransferase [K02439; EC 2.8.1.1]
  plsX (PAGA_a2292): glycerol-3-phosphate acyltransferase PlsX [K03621; EC 2.3.1.274]
  aguB (PAGA_a2322): N-carbamoylputrescine amidase [K12251; EC 3.5.1.53]

Modules complete in this genome
  Valine/isoleucine biosynthesis, pyruvate => valine / 2-oxobutanoate => isoleucine (M00019)
  Cysteine biosynthesis, serine => cysteine (M00021)
  Shikimate pathway, phosphoenolpyruvate + erythrose-4P => chorismate (M00022)
  Tryptophan biosynthesis, chorismate => tryptophan (M00023)
  Riboflavin biosynthesis, plants and bacteria, GTP => riboflavin/FMN/FAD (M00125)
  Histidine biosynthesis, PRPP => histidine (M00026)
  Glyoxylate cycle (M00012)
  Ubiquinone biosynthesis, prokaryotes, chorismate (+ polyprenyl-PP) => ubiquinol (M00117)
  Threonine biosynthesis, aspartate => homoserine => threonine (M00018)
  Heme biosynthesis, plants and bacteria, glutamate => heme (M00121)
  Leucine biosynthesis, 2-oxoisovalerate => 2-oxoisocaproate (M00432)
  Siroheme biosynthesis, glutamyl-tRNA => siroheme (M00846)
  dTDP-L-Rha biosynthesis, Glc-1P => dTDP-L-Rha (M00793)
